dTMP de novo biosynthesis (mitochondrial) in an organism or community that the file does not name
Subsystem of output_orthofinder_from_ec042 (PaulineGHG/aucomana), a genome-scale metabolic model of an organism or community that the file does not name. It holds 3 reactions and 3 genes.

1. dihydrofolate reductase (DIHYDROFOLATEREDUCT-RXN)
   a 7,8-dihydrofolate + NADPH + H+ -> a tetrahydrofolate + NADP+  (cytosol)
   Genes: ECIAI1_0050

2. serine hydroxymethyltransferase (GLYOHMETRANS-RXN)
   L-serine + a tetrahydrofolate <-> a 5,10-methylenetetrahydrofolate + glycine + H2O  (cytosol)
   Genes: ECIAI1_2604

3. thymidylate synthase (THYMIDYLATESYN-RXN)
   a 5,10-methylenetetrahydrofolate + dUMP -> dTMP + a 7,8-dihydrofolate  (cytosol)
   Genes: ECIAI1_2935

Genes: ECIAI1_0050, ECIAI1_2604, ECIAI1_2935